Pathway: Secondary bile acid biosynthesis - Helicobacter pylori Gambia94/24
KEGG pathway heg00121
Organism: Helicobacter pylori Gambia94/24 (Prokaryotes > Bacteria > Campylobacterota > Helicobacter)
The steps and any description are KEGG's general ones. This genome's genes are matched to them by orthology.
Class: Metabolism > Lipid metabolism

Genes:
  HPGAM_02325: 7-alpha-hydroxysteroid dehydrogenase [K00076; EC 1.1.1.159]
